A KEGG organism pathway
Organism: Phototrophicus methaneseepsis (Prokaryotes > Bacteria > Chloroflexota > Phototrophicus) (part 1 of 6)
Genes are placed on KEGG's reference pathway by orthology. The organism may not use every step.

Reaction sequence 1:
Step 1: beta-D-Glucose 6-phosphate <=> D-Glucono-1,5-lactone 6-phosphate. beta-D-Glucose 6-phosphate + NADP+ <=> D-Glucono-1,5-lactone 6-phosphate + NADPH + H+ (R02736, EC 1.1.1.363, 1.1.1.49). Catalysed by glucose-6-phosphate 1-dehydrogenase: zwf (G4Y79_17020). Alternatively: beta-D-Glucose 6-phosphate + NAD+ <=> D-Glucono-1,5-lactone 6-phosphate + NADH + H+ (R10907, EC 1.1.1.363). Catalysed by glucose-6-phosphate 1-dehydrogenase: zwf.
Step 2: D-Glucono-1,5-lactone 6-phosphate <=> 6-Phospho-D-gluconate. D-Glucono-1,5-lactone 6-phosphate + H2O <=> 6-Phospho-D-gluconate (R02035, EC 3.1.1.31). Catalysed by 6-phosphogluconolactonase: pgl (G4Y79_17025).
Step 3: 6-Phospho-D-gluconate <=> D-Ribulose 5-phosphate. 6-Phospho-D-gluconate + NADP+ <=> D-Ribulose 5-phosphate + CO2 + NADPH + H+ (R01528, EC 1.1.1.44). Catalysed by 6-phosphogluconate dehydrogenase: gndA (G4Y79_16450), gnd (G4Y79_17015). Alternatively: 6-Phospho-D-gluconate + NAD+ <=> D-Ribulose 5-phosphate + CO2 + NADH + H+ (R10221, EC 1.1.1.343). Catalysed by 6-phosphogluconate dehydrogenase: gndA, gnd.
Step 4: D-Ribulose 5-phosphate <=> D-Xylulose 5-phosphate (R01529, EC 5.1.3.1). Catalysed by ribulose-phosphate 3-epimerase: G4Y79_12570.
Step 5: From the product of step 3: D-Ribulose 5-phosphate <=> D-Ribose 5-phosphate. D-Ribose 5-phosphate <=> D-Ribulose 5-phosphate (R01056, EC 5.3.1.6). Catalysed by ribose 5-phosphate isomerase B: rpiB (G4Y79_08175).
Step 6: D-Ribose 5-phosphate + D-Xylulose 5-phosphate <=> Sedoheptulose 7-phosphate + D-Glyceraldehyde 3-phosphate. Sedoheptulose 7-phosphate + D-Glyceraldehyde 3-phosphate <=> D-Ribose 5-phosphate + D-Xylulose 5-phosphate (R01641, EC 2.2.1.1). Catalysed by transketolase: tkt (G4Y79_08660), G4Y79_10055, G4Y79_10060.
Step 7: Sedoheptulose 7-phosphate + D-Glyceraldehyde 3-phosphate <=> D-Erythrose 4-phosphate + D-Fructose 6-phosphate (R08575, EC 2.2.1.2). Catalysed by transaldolase: tal (G4Y79_06540); transaldolase / glucose-6-phosphate isomerase: G4Y79_08170.
Step 8: D-Erythrose 4-phosphate + D-Xylulose 5-phosphate <=> D-Fructose 6-phosphate + D-Glyceraldehyde 3-phosphate. D-Fructose 6-phosphate + D-Glyceraldehyde 3-phosphate <=> D-Erythrose 4-phosphate + D-Xylulose 5-phosphate (R01067, EC 2.2.1.1). Catalysed by transketolase: tkt, G4Y79_10055, G4Y79_10060.
Step 9: D-Fructose 6-phosphate <=> alpha-D-Glucose 6-phosphate. alpha-D-Glucose 6-phosphate <=> D-Fructose 6-phosphate (R13199, EC 5.3.1.9). Catalysed by transaldolase / glucose-6-phosphate isomerase: G4Y79_08170.
Step 10: alpha-D-Glucose 6-phosphate <=> beta-D-Glucose 6-phosphate (R02739, EC 5.3.1.9). Catalysed by transaldolase / glucose-6-phosphate isomerase: G4Y79_08170.

Reaction sequence 2:
Step 1: alpha-D-Glucose <=> alpha-D-Glucose 6-phosphate. ATP + alpha-D-Glucose <=> ADP + alpha-D-Glucose 6-phosphate (R01786, EC 2.7.1.2). Catalysed by glucokinase: G4Y79_06755, G4Y79_17890, G4Y79_20400. Alternatively: Polyphosphate + alpha-D-Glucose <=> Polyphosphate + alpha-D-Glucose 6-phosphate (R02189, EC 2.7.1.63). Catalysed by polyphosphate glucokinase: G4Y79_15815.
Step 2: alpha-D-Glucose 6-phosphate <=> D-Fructose 6-phosphate. Reaction R13199 (G4Y79_08170), as in step 9 of reaction sequence 1.
Step 3: D-Fructose 6-phosphate <=> D-Fructose 1,6-bisphosphate. ATP + D-Fructose 6-phosphate <=> ADP + D-Fructose 1,6-bisphosphate (R00756, EC 2.7.1.11). Catalysed by 6-phosphofructokinase 1: pfkA (G4Y79_19525); 6-phosphofructokinase 2: G4Y79_02155; ATP-dependent phosphofructokinase / diphosphate-dependent phosphofructokinase: G4Y79_04220.
Step 4: D-Fructose 1,6-bisphosphate <=> Glycerone phosphate + D-Glyceraldehyde 3-phosphate (R01068, EC 4.1.2.13). Catalysed by fructose-bisphosphate aldolase, class I: G4Y79_24425.
Step 5: Glycerone phosphate <=> D-Glyceraldehyde 3-phosphate. D-Glyceraldehyde 3-phosphate <=> Glycerone phosphate (R01015, EC 5.3.1.1). Catalysed by triosephosphate isomerase (TIM): G4Y79_15745.
Step 6: D-Glyceraldehyde 3-phosphate <=> 3-Phospho-D-glyceroyl phosphate. D-Glyceraldehyde 3-phosphate + Orthophosphate + NAD+ <=> 3-Phospho-D-glyceroyl phosphate + NADH + H+ (R01061, EC 1.2.1.12, 1.2.1.59). Catalysed by glyceraldehyde 3-phosphate dehydrogenase (phosphorylating): gap (G4Y79_00130), G4Y79_05660, gap (G4Y79_15765); glyceraldehyde-3-phosphate dehydrogenase (NAD(P)+) (phosphorylating): G4Y79_01775, G4Y79_01975. Alternatively: D-Glyceraldehyde 3-phosphate + Orthophosphate + NADP+ <=> 3-Phospho-D-glyceroyl phosphate + NADPH + H+ (R01063, EC 1.2.1.59). Catalysed by glyceraldehyde-3-phosphate dehydrogenase (NAD(P)+) (phosphorylating): G4Y79_01775, G4Y79_01975.
Step 7: 3-Phospho-D-glyceroyl phosphate <=> 3-Phospho-D-glycerate. ATP + 3-Phospho-D-glycerate <=> ADP + 3-Phospho-D-glyceroyl phosphate (R01512, EC 2.7.2.3). Catalysed by phosphoglycerate kinase: G4Y79_15760.
Step 8: 3-Phospho-D-glycerate <=> 2-Phospho-D-glycerate. 2-Phospho-D-glycerate <=> 3-Phospho-D-glycerate (R01518, EC 5.4.2.11). Catalysed by 2,3-bisphosphoglycerate-dependent phosphoglycerate mutase: G4Y79_00270.
Step 9: 2-Phospho-D-glycerate <=> Phosphoenolpyruvate. 2-Phospho-D-glycerate <=> Phosphoenolpyruvate + H2O (R00658, EC 4.2.1.11). Catalysed by enolase 1/2/3: eno (G4Y79_15575).
Step 10: Phosphoenolpyruvate <=> Pyruvate. ATP + Pyruvate <=> ADP + Phosphoenolpyruvate (R00200, EC 2.7.1.40). Catalysed by pyruvate kinase: G4Y79_09005, pyk (G4Y79_15570).

Reaction sequence 3:
Step 1: Pyruvate <=> (S)-2-Acetolactate. (S)-2-Acetolactate + CO2 <=> 2 Pyruvate (R00226, EC 2.2.1.6). Catalysed by acetolactate synthase I/II/III large subunit: ilvB (G4Y79_14935); acetolactate synthase I/III small subunit: ilvN (G4Y79_14940).
Step 2: (S)-2-Acetolactate <=> 3-Hydroxy-3-methyl-2-oxobutanoic acid (R05071, EC 1.1.1.86). Catalysed by ketol-acid reductoisomerase: G4Y79_09870, ilvC (G4Y79_14945).
Step 3: 3-Hydroxy-3-methyl-2-oxobutanoic acid => (R)-2,3-Dihydroxy-3-methylbutanoate. (R)-2,3-Dihydroxy-3-methylbutanoate + NADP+ <=> 3-Hydroxy-3-methyl-2-oxobutanoic acid + NADPH + H+ (R04440, EC 1.1.1.86). Catalysed by ketol-acid reductoisomerase: G4Y79_09870, ilvC.
- Alternative to steps 2-3: (S)-2-Acetolactate => (R)-2,3-Dihydroxy-3-methylbutanoate. (R)-2,3-Dihydroxy-3-methylbutanoate + NADP+ <=> (S)-2-Acetolactate + NADPH + H+ (R04439, EC 1.1.1.86). Catalysed by ketol-acid reductoisomerase: G4Y79_09870, ilvC.
Step 4: (R)-2,3-Dihydroxy-3-methylbutanoate <=> 3-Methyl-2-oxobutanoic acid. (R)-2,3-Dihydroxy-3-methylbutanoate <=> 3-Methyl-2-oxobutanoic acid + H2O (R04441, EC 4.2.1.9). Catalysed by dihydroxy-acid dehydratase: ilvD (G4Y79_24230).
Step 5: 3-Methyl-2-oxobutanoic acid <=> L-Valine. L-Valine + 2-Oxoglutarate <=> 3-Methyl-2-oxobutanoic acid + L-Glutamate (R01214, EC 2.6.1.42). Catalysed by branched-chain amino acid aminotransferase: G4Y79_05755, G4Y79_14930.
Step 6: New starting compound: 2-Oxobutanoate <=> (S)-2-Aceto-2-hydroxybutanoate. Pyruvate + 2-Oxobutanoate <=> (S)-2-Aceto-2-hydroxybutanoate + CO2 (R08648, EC 2.2.1.6). Catalysed by acetolactate synthase I/II/III large subunit: ilvB; acetolactate synthase I/III small subunit: ilvN.
Step 7: (S)-2-Aceto-2-hydroxybutanoate <=> (R)-3-Hydroxy-3-methyl-2-oxopentanoate (R05069, EC 1.1.1.86). Catalysed by ketol-acid reductoisomerase: G4Y79_09870, ilvC.
Step 8: (R)-3-Hydroxy-3-methyl-2-oxopentanoate => (R)-2,3-Dihydroxy-3-methylpentanoate. (R)-2,3-Dihydroxy-3-methylpentanoate + NADP+ <=> (R)-3-Hydroxy-3-methyl-2-oxopentanoate + NADPH + H+ (R05068, EC 1.1.1.86). Catalysed by ketol-acid reductoisomerase: G4Y79_09870, ilvC.
Step 9: (R)-2,3-Dihydroxy-3-methylpentanoate <=> (S)-3-Methyl-2-oxopentanoic acid. (R)-2,3-Dihydroxy-3-methylpentanoate <=> (S)-3-Methyl-2-oxopentanoic acid + H2O (R05070, EC 4.2.1.9). Catalysed by dihydroxy-acid dehydratase: ilvD.
Step 10: (S)-3-Methyl-2-oxopentanoic acid <=> L-Isoleucine. L-Isoleucine + 2-Oxoglutarate <=> (S)-3-Methyl-2-oxopentanoic acid + L-Glutamate (R02199, EC 2.6.1.42). Catalysed by branched-chain amino acid aminotransferase: G4Y79_05755, G4Y79_14930.

Reaction sequence 4:
Step 1: Oxaloacetate <=> Phosphoenolpyruvate. ATP + Oxaloacetate <=> ADP + Phosphoenolpyruvate + CO2 (R00341, EC 4.1.1.49). Catalysed by phosphoenolpyruvate carboxykinase (ATP): pckA (G4Y79_17960).
Step 2: Phosphoenolpyruvate <=> 2-Phospho-D-glycerate. Reaction R00658 (eno), as in step 9 of reaction sequence 2.
Step 3: 2-Phospho-D-glycerate <=> 3-Phospho-D-glycerate. Reaction R01518 (G4Y79_00270), as in step 8 of reaction sequence 2.
Step 4: 3-Phospho-D-glycerate <=> 3-Phospho-D-glyceroyl phosphate. Reaction R01512 (G4Y79_15760), as in step 7 of reaction sequence 2.
Step 5: 3-Phospho-D-glyceroyl phosphate <=> D-Glyceraldehyde 3-phosphate. Reaction R01061 (gap, G4Y79_05660, G4Y79_01775, G4Y79_01975), as in step 6 of reaction sequence 2. Alternatively: Reaction R01063 (G4Y79_01775, G4Y79_01975), as in step 6 of reaction sequence 2.
Step 6: D-Glyceraldehyde 3-phosphate <=> Glycerone phosphate. Reaction R01015 (G4Y79_15745), as in step 5 of reaction sequence 2.
Step 7: Glycerone phosphate + D-Glyceraldehyde 3-phosphate <=> D-Fructose 1,6-bisphosphate. Reaction R01068 (G4Y79_24425), as in step 4 of reaction sequence 2.
Step 8: D-Fructose 1,6-bisphosphate <=> D-Fructose 6-phosphate. D-Fructose 1,6-bisphosphate + H2O <=> D-Fructose 6-phosphate + Orthophosphate (R00762, EC 3.1.3.11). Catalysed by fructose-1,6-bisphosphatase I: fbp (G4Y79_00280).

Reaction sequence 5:
Step 1: Oxaloacetate + Acetyl-CoA <=> Citrate. Citrate + CoA <=> Acetyl-CoA + H2O + Oxaloacetate (R00351, EC 2.3.3.1). Catalysed by citrate synthase: G4Y79_03575, G4Y79_06210, G4Y79_12145.
Step 2: Citrate <=> Isocitrate. Citrate <=> cis-Aconitate + H2O (R01325, EC 4.2.1.3). Catalysed by aconitate hydratase A / 2-methylisocitrate dehydratase: acnA (G4Y79_12695). Then: Isocitrate <=> cis-Aconitate + H2O (R01900, EC 4.2.1.3). Catalysed by aconitate hydratase A / 2-methylisocitrate dehydratase: acnA. Alternatively: Citrate <=> Isocitrate (R01324, EC 4.2.1.3). Catalysed by aconitate hydratase A / 2-methylisocitrate dehydratase: acnA.
Step 3: Isocitrate <=> 2-Oxoglutarate. Isocitrate + NADP+ <=> Oxalosuccinate + NADPH + H+ (R01899, EC 1.1.1.42). Catalysed by isocitrate dehydrogenase: G4Y79_08390, icd (G4Y79_11740). Then: Oxalosuccinate <=> 2-Oxoglutarate + CO2 (R00268, EC 1.1.1.42). Catalysed by isocitrate dehydrogenase: G4Y79_08390, icd. Alternatively: Isocitrate + NADP+ <=> 2-Oxoglutarate + CO2 + NADPH + H+ (R00267, EC 1.1.1.42). Catalysed by isocitrate dehydrogenase: G4Y79_08390, icd.

Reaction sequence 6:
Step 1: Chorismate <=> Anthranilate. Chorismate + Ammonia <=> Anthranilate + Pyruvate + H2O (R00985, EC 4.1.3.27). Catalysed by anthranilate synthase component I: trpE (G4Y79_13715); anthranilate synthase component II: G4Y79_13725. Alternatively: Chorismate + L-Glutamine <=> Anthranilate + Pyruvate + L-Glutamate (R00986, EC 4.1.3.27). Catalysed by anthranilate synthase component I: trpE; anthranilate synthase component II: G4Y79_13725.
Step 2: Anthranilate <=> N-(5-Phospho-D-ribosyl)anthranilate. N-(5-Phospho-D-ribosyl)anthranilate + Diphosphate <=> Anthranilate + 5-Phospho-alpha-D-ribose 1-diphosphate (R01073, EC 2.4.2.18). Catalysed by anthranilate phosphoribosyltransferase: trpD (G4Y79_13740).
Step 3: N-(5-Phospho-D-ribosyl)anthranilate <=> 1-(2-Carboxyphenylamino)-1-deoxy-D-ribulose 5-phosphate (R03509, EC 5.3.1.24). Catalysed by phosphoribosylanthranilate isomerase: G4Y79_13750.
Step 4: 1-(2-Carboxyphenylamino)-1-deoxy-D-ribulose 5-phosphate <=> Indoleglycerol phosphate. 1-(2-Carboxyphenylamino)-1-deoxy-D-ribulose 5-phosphate <=> Indoleglycerol phosphate + CO2 + H2O (R03508, EC 4.1.1.48). Catalysed by indole-3-glycerol phosphate synthase: trpC (G4Y79_13745), G4Y79_23950.
Step 5: Indoleglycerol phosphate <=> L-Tryptophan. L-Serine + Indoleglycerol phosphate <=> L-Tryptophan + D-Glyceraldehyde 3-phosphate + H2O (R02722, EC 4.2.1.20). Catalysed by tryptophan synthase alpha chain: G4Y79_13770; tryptophan synthase beta chain: trpB (G4Y79_13760); tryptophan synthase beta chain: G4Y79_08585.

Reaction sequence 7:
Step 1: L-Glutamate <=> N-Acetyl-L-glutamate. Acetyl-CoA + L-Glutamate <=> CoA + N-Acetyl-L-glutamate (R00259, EC 2.3.1.1). Catalysed by amino-acid N-acetyltransferase: G4Y79_03585; glutamate N-acetyltransferase / amino-acid N-acetyltransferase: argJ (G4Y79_13400).
Step 2: N-Acetyl-L-glutamate <=> N-Acetyl-L-glutamate 5-phosphate. ATP + N-Acetyl-L-glutamate <=> ADP + N-Acetyl-L-glutamate 5-phosphate (R02649, EC 2.7.2.8). Catalysed by acetylglutamate kinase: argB (G4Y79_13390).
Step 3: N-Acetyl-L-glutamate 5-phosphate <=> N-Acetyl-L-glutamate 5-semialdehyde. N-Acetyl-L-glutamate 5-semialdehyde + Orthophosphate + NADP+ <=> N-Acetyl-L-glutamate 5-phosphate + NADPH + H+ (R03443, EC 1.2.1.38). Catalysed by N-acetyl-gamma-glutamyl-phosphate reductase: G4Y79_13385.
Step 4: N-Acetyl-L-glutamate 5-semialdehyde <=> N-Acetylornithine. N-Acetylornithine + 2-Oxoglutarate <=> N-Acetyl-L-glutamate 5-semialdehyde + L-Glutamate (R02283, EC 2.6.1.11). Catalysed by acetylornithine/N-succinyldiaminopimelate aminotransferase: G4Y79_13395.
Step 5: N-Acetylornithine <=> L-Ornithine. N-Acetylornithine + H2O <=> Acetate + L-Ornithine (R00669, EC 3.5.1.16). Catalysed by acetylornithine deacetylase: G4Y79_16730. Alternatively: N-Acetylornithine + L-Glutamate <=> L-Ornithine + N-Acetyl-L-glutamate (R02282, EC 2.3.1.35). Catalysed by glutamate N-acetyltransferase / amino-acid N-acetyltransferase: argJ.

Reaction sequence 8:
Step 1: L-Aspartate <=> 4-Phospho-L-aspartate. ATP + L-Aspartate <=> ADP + 4-Phospho-L-aspartate (R00480, EC 2.7.2.4). Catalysed by aspartate kinase: G4Y79_11655, G4Y79_13835.
Step 2: 4-Phospho-L-aspartate <=> L-Aspartate 4-semialdehyde. L-Aspartate 4-semialdehyde + Orthophosphate + NADP+ <=> 4-Phospho-L-aspartate + NADPH + H+ (R02291, EC 1.2.1.11). Catalysed by aspartate-semialdehyde dehydrogenase: asd (G4Y79_16100).
Step 3: L-Aspartate 4-semialdehyde <=> L-Homoserine. L-Homoserine + NAD+ <=> L-Aspartate 4-semialdehyde + NADH + H+ (R01773, EC 1.1.1.3). Catalysed by homoserine dehydrogenase: G4Y79_22115. Alternatively: L-Homoserine + NADP+ <=> L-Aspartate 4-semialdehyde + NADPH + H+ (R01775, EC 1.1.1.3). Catalysed by homoserine dehydrogenase: G4Y79_22115.
Step 4: L-Homoserine <=> O-Phospho-L-homoserine. ATP + L-Homoserine <=> ADP + O-Phospho-L-homoserine (R01771, EC 2.7.1.39). Catalysed by homoserine kinase: G4Y79_15005, G4Y79_17800.
Step 5: O-Phospho-L-homoserine <=> L-Threonine. O-Phospho-L-homoserine + H2O <=> L-Threonine + Orthophosphate (R01466, EC 4.2.3.1). Catalysed by threonine synthase: G4Y79_15000, thrC (G4Y79_17645), G4Y79_22370, G4Y79_22420.

Reaction sequence 9 (genes listed for only part of it):
Step 1: Geranylgeranyl diphosphate <=> Prephytoene diphosphate. 2 Geranylgeranyl diphosphate <=> Diphosphate + Prephytoene diphosphate (R02065, EC 2.5.1.32). Catalysed by 15-cis-phytoene synthase: G4Y79_16470, G4Y79_17105.
Step 2: Prephytoene diphosphate <=> 15-cis-Phytoene. Prephytoene diphosphate <=> Diphosphate + 15-cis-Phytoene (R04218, EC 2.5.1.32). Catalysed by 15-cis-phytoene synthase: G4Y79_16470, G4Y79_17105.
Step 3: 15-cis-Phytoene <=> 15,9'-dicis-Phytofluene. Reaction R09653. No gene is listed for this step.
Step 4: 15,9'-dicis-Phytofluene <=> 9,15,9'-tricis-zeta-Carotene. Reaction R09654. No gene is listed for this step.
Step 5: 9,15,9'-tricis-zeta-Carotene <=> 9,9'-dicis-zeta-Carotene. Reaction R09655. No gene is listed for this step.
Step 6: 9,9'-dicis-zeta-Carotene <=> 7,9,9'-tricis-Neurosporene. Reaction R09656. No gene is listed for this step.
Step 7: 7,9,9'-tricis-Neurosporene <=> 7,9,7',9'-tetracis-Lycopene. Reaction R09658. No gene is listed for this step.
Step 8: 7,9,7',9'-tetracis-Lycopene <=> Lycopene. Reaction R07512. No gene is listed for this step.
Step 9: From the product of step 2: 15-cis-Phytoene <=> all-trans-Phytofluene. 15-cis-Phytoene + Acceptor <=> all-trans-Phytofluene + Reduced acceptor (R09692, EC 1.3.99.28, 1.3.99.29, 1.3.99.31). Catalysed by phytoene desaturase: crtI (G4Y79_16465), crtI (G4Y79_17110).
Step 10: all-trans-Phytofluene <=> all-trans-zeta-Carotene. all-trans-Phytofluene + Acceptor <=> all-trans-zeta-Carotene + Reduced acceptor (R04787, EC 1.3.99.28, 1.3.99.29, 1.3.99.31). Catalysed by phytoene desaturase: crtI.
Step 11: all-trans-zeta-Carotene <=> all-trans-Neurosporene. all-trans-zeta-Carotene + Reduced acceptor + Oxygen <=> all-trans-Neurosporene + 2 H2O + Acceptor (R04798, EC 1.3.99.26, 1.3.99.28, 1.3.99.31). Catalysed by phytoene desaturase: crtI.
Step 12: all-trans-Neurosporene <=> Lycopene. all-trans-Neurosporene + Reduced acceptor + Oxygen <=> Lycopene + Acceptor + 2 H2O (R04800, EC 1.3.99.26, 1.3.99.31). Catalysed by phytoene desaturase: crtI.

Reaction sequence 10:
Step 1: L-2-Aminoadipate <=> LysW-gamma-L-alpha-aminoadipate. L-2-Aminoadipate + alpha-Aminoadipate carrier protein LysW + ATP <=> LysW-gamma-L-alpha-aminoadipate + ADP + Orthophosphate (R09775, EC 6.3.2.43). Catalysed by [lysine-biosynthesis-protein LysW]---L-2-aminoadipate ligase: lysX (G4Y79_18395).
Step 2: LysW-gamma-L-alpha-aminoadipate <=> LysW-gamma-L-alpha-aminoadipyl 6-phosphate. LysW-gamma-L-alpha-aminoadipate + ATP <=> LysW-gamma-L-alpha-aminoadipyl 6-phosphate + ADP (R09776, EC 2.7.2.17). Catalysed by [amino group carrier protein]-L-2-aminoadipate/L-glutamate 6-kinase: G4Y79_18405.
Step 3: LysW-gamma-L-alpha-aminoadipyl 6-phosphate <=> LysW-gamma-L-alpha-aminoadipate 6-semialdehyde. LysW-gamma-L-alpha-aminoadipyl 6-phosphate + NADPH + H+ <=> LysW-gamma-L-alpha-aminoadipate 6-semialdehyde + NADP+ + Orthophosphate (R09777, EC 1.2.1.103). Catalysed by [amino group carrier protein]-6-phospho-L-2-aminoadipate/5-phospho-L-glutamate reductase: G4Y79_18400.
Step 4: LysW-gamma-L-alpha-aminoadipate 6-semialdehyde <=> LysW-gamma-L-lysine. LysW-gamma-L-alpha-aminoadipate 6-semialdehyde + L-Glutamate <=> LysW-gamma-L-lysine + 2-Oxoglutarate (R09778, EC 2.6.1.118). Catalysed by [amino-group carrier protein]-gamma-(L-lysyl/L-ornithyl)-L-glutamate aminotransferase: G4Y79_18410.
Step 5: LysW-gamma-L-lysine <=> L-Lysine. LysW-gamma-L-lysine + H2O <=> L-Lysine + alpha-Aminoadipate carrier protein LysW (R09779, EC 3.5.1.130). Catalysed by [amino group carrier protein]-lysine/ornithine hydrolase: G4Y79_18415.

Reaction sequence 11:
Step 1: IMP <=> Xanthosine 5'-phosphate. IMP + NAD+ + H2O <=> Xanthosine 5'-phosphate + NADH + H+ (R01130, EC 1.1.1.205). Catalysed by IMP dehydrogenase: G4Y79_18080.
Step 2: Xanthosine 5'-phosphate <=> GMP. ATP + Xanthosine 5'-phosphate + Ammonia <=> AMP + Diphosphate + GMP (R01230, EC 6.3.5.2). Catalysed by GMP synthase (glutamine-hydrolysing): guaA (G4Y79_23985). Alternatively: ATP + Xanthosine 5'-phosphate + L-Glutamine + H2O <=> AMP + Diphosphate + GMP + L-Glutamate (R01231, EC 6.3.5.2). Catalysed by GMP synthase (glutamine-hydrolysing): guaA.
Step 3: GMP <=> GDP. ATP + GMP <=> ADP + GDP (R00332, EC 2.7.4.8). Catalysed by guanylate kinase: gmk (G4Y79_17720).
Step 4: GDP <=> GTP. ATP + GDP <=> ADP + GTP (R00330, EC 2.7.4.6). Catalysed by nucleoside-diphosphate kinase: ndk (G4Y79_05940).

Reaction sequence 12:
Step 1: UMP <=> UDP. ATP + UMP <=> ADP + UDP (R00158, EC 2.7.4.22). Catalysed by uridylate kinase: G4Y79_03305.
Step 2: UDP <=> UTP. ATP + UDP <=> ADP + UTP (R00156, EC 2.7.4.6). Catalysed by nucleoside-diphosphate kinase: ndk.
Step 3: UTP <=> CTP. ATP + UTP + Ammonia <=> ADP + Orthophosphate + CTP (R00571, EC 6.3.4.2). Catalysed by CTP synthase: G4Y79_15800. Alternatively: ATP + UTP + L-Glutamine + H2O <=> ADP + Orthophosphate + CTP + L-Glutamate (R00573, EC 6.3.4.2). Catalysed by CTP synthase: G4Y79_15800.
Step 4: CTP <=> CDP. ATP + CDP <=> ADP + CTP (R00570, EC 2.7.4.6). Catalysed by nucleoside-diphosphate kinase: ndk.

Reaction sequence 13:
Step 1: Pantothenate <=> D-4'-Phosphopantothenate. ATP + Pantothenate <=> ADP + D-4'-Phosphopantothenate (R03018, EC 2.7.1.33). Catalysed by type III pantothenate kinase: G4Y79_20195.
Step 2: D-4'-Phosphopantothenate <=> (R)-4'-Phosphopantothenoyl-L-cysteine. CTP + D-4'-Phosphopantothenate + L-Cysteine <=> CMP + Diphosphate + (R)-4'-Phosphopantothenoyl-L-cysteine (R04231, EC 6.3.2.5). Catalysed by phosphopantothenoylcysteine decarboxylase / phosphopantothenate---cysteine ligase: coaBC (G4Y79_02405).
Step 3: (R)-4'-Phosphopantothenoyl-L-cysteine <=> Pantetheine 4'-phosphate. (R)-4'-Phosphopantothenoyl-L-cysteine <=> Pantetheine 4'-phosphate + CO2 (R03269, EC 4.1.1.36). Catalysed by phosphopantothenoylcysteine decarboxylase / phosphopantothenate---cysteine ligase: coaBC.
Step 4: Pantetheine 4'-phosphate <=> Dephospho-CoA. ATP + Pantetheine 4'-phosphate <=> Diphosphate + Dephospho-CoA (R03035, EC 2.7.7.3). Catalysed by pantetheine-phosphate adenylyltransferase: coaD (G4Y79_12595).
Step 5: Dephospho-CoA <=> CoA. ATP + Dephospho-CoA <=> ADP + CoA (R00130, EC 2.7.1.24). Catalysed by dephospho-CoA kinase: G4Y79_09150.

Reaction sequence 14:
Step 1: GTP <=> (8S)-3',8-Cyclo-7,8-dihydroguanosine 5'-triphosphate. GTP + S-Adenosyl-L-methionine + Reduced acceptor <=> (8S)-3',8-Cyclo-7,8-dihydroguanosine 5'-triphosphate + 5'-Deoxyadenosine + L-Methionine + Acceptor (R09394, EC 4.1.99.22). Catalysed by GTP 3',8-cyclase: moaA (G4Y79_03750).
Step 2: (8S)-3',8-Cyclo-7,8-dihydroguanosine 5'-triphosphate <=> Precursor Z. (8S)-3',8-Cyclo-7,8-dihydroguanosine 5'-triphosphate + H2O <=> Precursor Z + Diphosphate (R11372, EC 4.6.1.17). Catalysed by cyclic pyranopterin monophosphate synthase: moaC (G4Y79_17260).
Step 3: Precursor Z <=> Molybdopterin. Precursor Z + 2 Thiocarboxy-[sulfur-carrier protein] <=> Molybdopterin + 2 Sulfur-carrier protein (R09395, EC 2.8.1.12). Catalysed by MoaE-MoaD fusion protein: moaD (G4Y79_17255).
Step 4: Molybdopterin <=> Adenylated molybdopterin. ATP + Molybdopterin <=> Diphosphate + Adenylated molybdopterin (R09726, EC 2.7.7.75). Catalysed by molybdopterin adenylyltransferase: G4Y79_08355.
Step 5: Adenylated molybdopterin <=> Molybdoenzyme molybdenum cofactor. Adenylated molybdopterin + Molybdate <=> Molybdoenzyme molybdenum cofactor + AMP + H2O (R09735, EC 2.10.1.1). Catalysed by molybdopterin molybdotransferase: G4Y79_17320.

Reaction sequence 15:
Step 1: IMP <=> N6-(1,2-Dicarboxyethyl)-AMP. GTP + IMP + L-Aspartate <=> GDP + Orthophosphate + N6-(1,2-Dicarboxyethyl)-AMP (R01135, EC 6.3.4.4). Catalysed by adenylosuccinate synthase: G4Y79_13860.
Step 2: N6-(1,2-Dicarboxyethyl)-AMP <=> AMP. N6-(1,2-Dicarboxyethyl)-AMP <=> Fumarate + AMP (R01083, EC 4.3.2.2). Catalysed by adenylosuccinate lyase: G4Y79_17065.
Step 3: AMP <=> ADP. ATP + AMP <=> 2 ADP (R00127, EC 2.7.4.3). Catalysed by adenylate kinase: G4Y79_10725.
Step 4: ADP <=> ATP. ATP + NDP <=> ADP + Nucleoside triphosphate (R00331, EC 2.7.4.6). Catalysed by nucleoside-diphosphate kinase: ndk.

Reaction sequence 16:
Step 1: alpha-D-Glucose <=> alpha-D-Glucose 6-phosphate. Reaction R01786 (G4Y79_06755, G4Y79_17890, G4Y79_20400), as in step 1 of reaction sequence 2. Alternatively: Reaction R02189 (G4Y79_15815), as in step 1 of reaction sequence 2.
Step 2: alpha-D-Glucose 6-phosphate <=> D-Glucose 1-phosphate. D-Glucose 1-phosphate <=> alpha-D-Glucose 6-phosphate (R00959, EC 5.4.2.2). Catalysed by phosphomannomutase / phosphoglucomutase: G4Y79_18225.
Step 3: D-Glucose 1-phosphate <=> UDP-glucose. UTP + D-Glucose 1-phosphate <=> Diphosphate + UDP-glucose (R00289, EC 2.7.7.9). Catalysed by UTP--glucose-1-phosphate uridylyltransferase: G4Y79_21795.

Reaction sequence 17:
Step 1: 3-Methyl-2-oxobutanoic acid + Acetyl-CoA <=> alpha-Isopropylmalate. alpha-Isopropylmalate + CoA <=> Acetyl-CoA + 3-Methyl-2-oxobutanoic acid + H2O (R01213, EC 2.3.3.13). Catalysed by 2-isopropylmalate synthase: G4Y79_14950, G4Y79_14970.
Step 2: alpha-Isopropylmalate => (2R,3S)-3-Isopropylmalate. alpha-Isopropylmalate <=> 2-Isopropylmaleate + H2O (R03968, EC 4.2.1.33). Catalysed by 3-isopropylmalate/(R)-2-methylmalate dehydratase large subunit: leuC (G4Y79_14955); 3-isopropylmalate/(R)-2-methylmalate dehydratase small subunit: leuD (G4Y79_14965), G4Y79_18430. Then: (2R,3S)-3-Isopropylmalate <=> 2-Isopropylmaleate + H2O (R04001, EC 4.2.1.33). Catalysed by 3-isopropylmalate/(R)-2-methylmalate dehydratase large subunit: leuC; 3-isopropylmalate/(R)-2-methylmalate dehydratase small subunit: leuD, G4Y79_18430.
Step 3: (2R,3S)-3-Isopropylmalate <=> 4-Methyl-2-oxopentanoate. (2R,3S)-3-Isopropylmalate + NAD+ <=> (2S)-2-Isopropyl-3-oxosuccinate + NADH + H+ (R04426, EC 1.1.1.85). Catalysed by 3-isopropylmalate dehydrogenase: leuB (G4Y79_14975). Then: 4-Methyl-2-oxopentanoate + CO2 <=> (2S)-2-Isopropyl-3-oxosuccinate (R01652). Non-enzymatic.

Reaction sequence 18:
Step 1: D-Glucose 1-phosphate <=> dTDP-glucose. dTTP + D-Glucose 1-phosphate <=> Diphosphate + dTDP-glucose (R02328, EC 2.7.7.24). Catalysed by glucose-1-phosphate thymidylyltransferase: G4Y79_10560, G4Y79_11955, G4Y79_14830, G4Y79_21945; UDP-N-acetylglucosamine diphosphorylase / glucose-1-phosphate thymidylyltransferase / UDP-N-acetylgalactosamine diphosphorylase / glucosamine-1-phosphate N-acetyltransferase / galactosamine-1-phosphate N-acetyltransferase: G4Y79_09885.
Step 2: dTDP-glucose <=> dTDP-4-oxo-6-deoxy-D-glucose. dTDP-glucose <=> dTDP-4-oxo-6-deoxy-D-glucose + H2O (R06513, EC 4.2.1.46). Catalysed by dTDP-glucose 4,6-dehydratase: rfbB (G4Y79_11945), G4Y79_15940.
Step 3: dTDP-4-oxo-6-deoxy-D-glucose <=> dTDP-4-dehydro-beta-L-rhamnose (R06514, EC 5.1.3.13). Catalysed by dTDP-4-dehydrorhamnose 3,5-epimerase: rfbC (G4Y79_12665).
Step 4: dTDP-4-dehydro-beta-L-rhamnose <=> dTDP-L-rhamnose. dTDP-L-rhamnose + NADP+ <=> dTDP-4-dehydro-beta-L-rhamnose + NADPH + H+ (R02777, EC 1.1.1.133). Catalysed by dTDP-4-dehydrorhamnose reductase: rfbD (G4Y79_11890).

Reaction sequence 19 (genes listed for only part of it):
Step 1: D-Glucose 1-phosphate <=> UDP-glucose. Reaction R00289 (G4Y79_21795), as in step 3 of reaction sequence 16.
Step 2: UDP-glucose <=> Amylose. Reaction R00292. No gene is listed for this step.
Step 3: From the substrate of step 1: D-Glucose 1-phosphate <=> ADP-glucose. ATP + D-Glucose 1-phosphate <=> Diphosphate + ADP-glucose (R00948, EC 2.7.7.27). Catalysed by glucose-1-phosphate adenylyltransferase: G4Y79_19095.
Step 4: ADP-glucose <=> Amylose. ADP-glucose + Amylose <=> ADP + Amylose (R02421, EC 2.4.1.21). Catalysed by starch synthase: G4Y79_19090.
Step 5: Amylose <=> Starch (R02110, EC 2.4.1.18). Catalysed by 1,4-alpha-glucan branching enzyme: G4Y79_08955, glgB (G4Y79_16985); 1,4-alpha-glucan branching enzyme: G4Y79_19085.

Reaction sequence 20:
Step 1: Dimethylallyl diphosphate + Isopentenyl diphosphate <=> Geranyl diphosphate. Dimethylallyl diphosphate + Isopentenyl diphosphate <=> Diphosphate + Geranyl diphosphate (R01658, EC 2.5.1.1). Catalysed by geranylgeranyl diphosphate synthase, type I: G4Y79_15895.
Step 2: Geranyl diphosphate + Isopentenyl diphosphate <=> trans,trans-Farnesyl diphosphate. Geranyl diphosphate + Isopentenyl diphosphate <=> Diphosphate + trans,trans-Farnesyl diphosphate (R02003, EC 2.5.1.10). Catalysed by geranylgeranyl diphosphate synthase, type I: G4Y79_15895.
Step 3: trans,trans-Farnesyl diphosphate + Isopentenyl diphosphate <=> Geranylgeranyl diphosphate. trans,trans-Farnesyl diphosphate + Isopentenyl diphosphate <=> Diphosphate + Geranylgeranyl diphosphate (R02061, EC 2.5.1.29). Catalysed by geranylgeranyl diphosphate synthase, type I: G4Y79_15895.

Reaction sequence 21:
Step 1: L-Glutamate <=> L-Glutamyl 5-phosphate. ATP + L-Glutamate <=> ADP + L-Glutamyl 5-phosphate (R00239, EC 2.7.2.11). Catalysed by glutamate 5-kinase: proB (G4Y79_20015).
Step 2: L-Glutamyl 5-phosphate <=> L-Glutamate 5-semialdehyde. L-Glutamate 5-semialdehyde + Orthophosphate + NADP+ <=> L-Glutamyl 5-phosphate + NADPH + H+ (R03313, EC 1.2.1.41). Catalysed by glutamate-5-semialdehyde dehydrogenase: G4Y79_20010.
Step 3: L-Glutamate 5-semialdehyde <=> (S)-1-Pyrroline-5-carboxylate. L-Glutamate 5-semialdehyde <=> (S)-1-Pyrroline-5-carboxylate + H2O (R03314). Non-enzymatic.
Step 4: (S)-1-Pyrroline-5-carboxylate <=> L-Proline. L-Proline + NADP+ <=> (S)-1-Pyrroline-5-carboxylate + NADPH + H+ (R01251, EC 1.5.1.2). Catalysed by pyrroline-5-carboxylate reductase: G4Y79_17505.

Reaction sequence 22:
Step 1: Pyruvate + Thiamin diphosphate => 2-(alpha-Hydroxyethyl)thiamine diphosphate. Pyruvate + Thiamin diphosphate <=> 2-(alpha-Hydroxyethyl)thiamine diphosphate + CO2 (R00014, EC 1.2.4.1, 2.2.1.6). Catalysed by pyruvate dehydrogenase E1 component subunit alpha: G4Y79_22845; pyruvate dehydrogenase E1 component subunit beta: G4Y79_22840; acetolactate synthase I/II/III large subunit: ilvB; acetolactate synthase I/III small subunit: ilvN.
Step 2: 2-(alpha-Hydroxyethyl)thiamine diphosphate + Enzyme N6-(lipoyl)lysine <=> [Dihydrolipoyllysine-residue acetyltransferase] S-acetyldihydrolipoyllysine + Thiamin diphosphate (R03270, EC 1.2.4.1). Catalysed by pyruvate dehydrogenase E1 component subunit alpha: G4Y79_22845; pyruvate dehydrogenase E1 component subunit beta: G4Y79_22840.
Step 3: [Dihydrolipoyllysine-residue acetyltransferase] S-acetyldihydrolipoyllysine => Acetyl-CoA + Enzyme N6-(dihydrolipoyl)lysine. Acetyl-CoA + Enzyme N6-(dihydrolipoyl)lysine <=> CoA + [Dihydrolipoyllysine-residue acetyltransferase] S-acetyldihydrolipoyllysine (R02569, EC 2.3.1.12). Catalysed by pyruvate dehydrogenase E2 component (dihydrolipoyllysine-residue acetyltransferase): G4Y79_22835.
- Alternative to steps 1-3: Pyruvate <=> Acetyl-CoA. Pyruvate + CoA + NAD+ <=> Acetyl-CoA + CO2 + NADH + H+ (R00209, EC 1.2.1.104). Catalysed by pyruvate dehydrogenase E1 component subunit alpha: G4Y79_22845; pyruvate dehydrogenase E1 component subunit beta: G4Y79_22840; dihydrolipoyl dehydrogenase: lpdA (G4Y79_20290); pyruvate dehydrogenase E2 component (dihydrolipoyllysine-residue acetyltransferase): G4Y79_22835. Alternatively: 2 Reduced ferredoxin + Acetyl-CoA + CO2 + 2 H+ <=> 2 Oxidized ferredoxin + Pyruvate + CoA (R01196, EC 1.2.7.11). Catalysed by 2-oxoglutarate/2-oxoacid ferredoxin oxidoreductase subunit alpha: G4Y79_12655; 2-oxoglutarate/2-oxoacid ferredoxin oxidoreductase subunit beta: G4Y79_12650.
Step 4: Enzyme N6-(dihydrolipoyl)lysine <=> Enzyme N6-(lipoyl)lysine. Enzyme N6-(dihydrolipoyl)lysine + NAD+ <=> Enzyme N6-(lipoyl)lysine + NADH + H+ (R07618, EC 1.8.1.4). Catalysed by dihydrolipoyl dehydrogenase: lpdA.

Reaction sequence 23:
Step 1: Carbamoyl phosphate + L-Ornithine <=> L-Citrulline. Carbamoyl phosphate + L-Ornithine <=> Orthophosphate + L-Citrulline (R01398, EC 2.1.3.3). Catalysed by ornithine carbamoyltransferase: argF (G4Y79_18985).
Step 2: L-Citrulline + L-Aspartate <=> N-(L-Arginino)succinate. ATP + L-Citrulline + L-Aspartate <=> AMP + Diphosphate + N-(L-Arginino)succinate (R01954, EC 6.3.4.5). Catalysed by argininosuccinate synthase: G4Y79_14920.
Step 3: N-(L-Arginino)succinate <=> L-Arginine + Fumarate. N-(L-Arginino)succinate <=> Fumarate + L-Arginine (R01086, EC 4.3.2.1). Catalysed by argininosuccinate lyase: argH (G4Y79_14925).

Reaction sequence 24:
Step 1: D-Fructose 6-phosphate <=> D-Mannose 6-phosphate. D-Mannose 6-phosphate <=> D-Fructose 6-phosphate (R00772, EC 5.3.1.8). Catalysed by mannose-6-phosphate isomerase: G4Y79_23035.
Step 2: D-Mannose 6-phosphate <=> D-Mannose 1-phosphate (R01818, EC 5.4.2.8). Catalysed by phosphomannomutase / phosphoglucomutase: G4Y79_18225.
Step 3: D-Mannose 1-phosphate <=> GDP-mannose. GTP + D-Mannose 1-phosphate <=> Diphosphate + GDP-mannose (R00885, EC 2.7.7.13). Catalysed by mannose-1-phosphate guanylyltransferase: G4Y79_14160.

Reaction sequence 25:
Step 1: GDP-mannose <=> GDP-4-dehydro-6-deoxy-D-mannose. GDP-mannose <=> GDP-4-dehydro-6-deoxy-D-mannose + H2O (R00888, EC 4.2.1.47). Catalysed by GDPmannose 4,6-dehydratase: G4Y79_14245, gmd (G4Y79_14305).
Step 2: GDP-4-dehydro-6-deoxy-D-mannose <=> GDP-6-deoxy-D-mannose. GDP-6-deoxy-D-mannose + NAD+ <=> GDP-4-dehydro-6-deoxy-D-mannose + NADH + H+ (R03397, EC 1.1.1.281). Catalysed by GDP-4-dehydro-6-deoxy-D-mannose reductase: G4Y79_14310. Alternatively: GDP-6-deoxy-D-mannose + NADP+ <=> GDP-4-dehydro-6-deoxy-D-mannose + NADPH + H+ (R03399, EC 1.1.1.281). Catalysed by GDP-4-dehydro-6-deoxy-D-mannose reductase: G4Y79_14310.

This pathway is Metabolic pathways - Phototrophicus methaneseepsis.
KEGG pathway pmet01100
Class: Pathway map
